One subsystem of 665950.0 (lanl/friendlyNets), a genome-scale metabolic model of Lachnospiraceae bacterium 3_1_46FAA: 9 reactions and 9 genes.
The model file names no subsystems; reactions are grouped by the subsystem or pathway that their identifiers have in BiGG, VMH, KEGG or MetaCyc, so a group may be only a fragment of its pathway.

1. 5-methyltetrahydrofolate:NADP+ oxidoreductase, EC 1.5.1.20
   NADP + 5-Methyltetrahydrofolate <-> NADPH + 5-10-Methylenetetrahydrofolate + H+  (cytosol)
   Genes: EGG83618.1

2. 5,10-methylenetetrahydrofolate:NADP+ oxidoreductase, EC 1.5.1.5
   NADP + 5-10-Methylenetetrahydrofolate <-> 5-10-Methenyltetrahydrofolate + NADPH  (cytosol)
   Genes: EGG80083.1

3. 5,10-Methenyltetrahydrofolate 5-hydrolase(decyclizing), EC 3.5.4.9
   H2O + 5-10-Methenyltetrahydrofolate <-> H+ + 10-Formyltetrahydrofolate  (cytosol)
   Genes: EGG80083.1

4. rxn03005, EC 2.1.2.2
   N-Formyl-GAR + 2 H+ + Tetrahydrofolate <-> GAR + H2O + 5-10-Methenyltetrahydrofolate  (cytosol)
   Genes: EGG87277.1

5. S-Aminomethyldihydrolipoylprotein:(6S)-tetrahydrofolate aminomethyltransferase (ammonia-forming), EC 2.1.2.10
   H2O + 5-10-Methenyltetrahydrofolate <-> H+ + 5-Formyltetrahydrofolate  (cytosol)
   Genes: EGG79474.1

6. 5-Formyltetrahydrofolate cyclo-ligase (ADP-forming), EC 6.3.3.2
   5-Formyltetrahydrofolate + ATP -> ADP + Phosphate + 5-10-Methenyltetrahydrofolate  (cytosol)
   Genes: EGG80300.1

7. Formate:tetrahydrofolate ligase (ADP-forming), EC 6.3.4.3
   ATP + Formate + Tetrahydrofolate -> ADP + Phosphate + 10-Formyltetrahydrofolate  (cytosol)
   Genes: EGG80084.1

8. 5,6,7,8-Tetrahydrofolate:NADP+ oxidoreductase, EC 1.5.1.3
   NADP + Tetrahydrofolate <-> NADPH + H+ + Dihydrofolate  (cytosol)
   Genes: EGG80775.1 or EGG79479.1 or EGG88058.1

9. Dihydrofolate:NADP+ oxidoreductase, EC 1.5.1.3
   Dihydrofolate + NADP <-> Folate + NADPH + H+  (cytosol)
   Genes: EGG80775.1 or EGG79479.1 or EGG88058.1

Genes: EGG83618.1, EGG80083.1, EGG80300.1, EGG80084.1, EGG87277.1, EGG79474.1, EGG80775.1, EGG79479.1, EGG88058.1

Subsystem: One carbon pool by folate